R_gnavus (DriesClose/Validation-PaRMMoSaHN): Entner-Doudoroff pathway II (non-phosphorylative)
Organism: an organism or community that the file does not name
20 reactions and 9 genes.

1. D-Glucono-1,5-lactone lactonohydrolase (rxn01107_c0), EC 3.1.1.17
   H2O + Gluconolactone -> H+ + GLCN  (cytosol)

2. D-gluconate hydro-lyase (2-dehydro-3-deoxy-D-gluconate-forming) (rxn01121_c0), EC 4.2.1.140, 4.2.1.39
   GLCN -> H2O + 2-keto-3-deoxygluconate  (cytosol)
   Genes: BPNJPA_06200 or BPNJPA_09130

3. L-Arabinono-1,5-lactone lactonohydrolase (rxn01829_c0), EC 3.1.1.17
   H2O + L-Arabinono-1,5-lactone -> H+ + L-Arabinonate  (cytosol)

4. L-Gulono-1,4-lactone lactonohydrolase (rxn02100_c0), EC 3.1.1.17
   H2O + L-Gulonolactone <-> H+ + Gulonate  (cytosol)

5. epsilon-Caprolactone lactonohydrolase (rxn02663_c0), EC 3.1.1.17
   H2O + 2-Oxepanone -> H+ + 6-Hydroxyhexanoate  (cytosol)

6. 3-Phospho-D-erythronate hydro-lyase (rxn02936_c0), EC 4.2.1.11
   3-Phospho-D-erythronate <-> H2O + Phosphoenol-4-deoxy-3-tetrulosonate  (cytosol)
   Genes: BPNJPA_06610 or BPNJPA_13120

7. L-Dehydroascorbate lactonohydrolase (rxn03275_c0), EC 3.1.1.17
   H2O + Dehydroascorbate -> 2,3-Dioxo-L-gulonate  (cytosol)

8. ATP:(R)-glycerate 2-phosphotransferase (rxn08647_c0), EC 2.7.1.165
   ATP + Glycerate -> H+ + ADP + 2-Phospho-D-glycerate  (cytosol)
   Genes: BPNJPA_07900

9. 2-phospho-D-glycerate hydro-lyase (phosphoenolpyruvate-forming) (rxn00459_c0), EC 4.2.1.11
   2-Phospho-D-glycerate <-> H2O + Phosphoenolpyruvate  (cytosol)
   Genes: BPNJPA_06610 or BPNJPA_13120

10. ATP:pyruvate 2-O-phosphotransferase (rxn00148_c0), EC 2.7.1.40
   H+ + ADP + Phosphoenolpyruvate -> Pyruvate + ATP  (cytosol)
   Genes: BPNJPA_08920

11. pyruvate ferredoxin oxidoreductase (rxn05938_c0), EC 1.2.7.1, 1.2.7.2
   H+ + CO2 + Acetyl-CoA + 2 Reducedferredoxin <-> Pyruvate + CoA + 2 Oxidizedferredoxin  (cytosol)

12. PDH2 (rxn10951_c0), EC 1.2.7.1, 1.2.7.2
   2 H+ + Pyruvate + FMN + CoA -> CO2 + Acetyl-CoA + FMNH2  (cytosol)

13. 2-oxobutanoate:ferredoxin 2-oxidoreductase (CoA-propionylating) (rxn05940_c0), EC 1.2.7.1, 1.2.7.2
   CoA + 2-Oxobutyrate + 2 Oxidizedferredoxin -> H+ + CO2 + Propionyl-CoA + 2 Reducedferredoxin  (cytosol)
   Genes: BPNJPA_01530 or BPNJPA_04975 or BPNJPA_11495

14. GTP:pyruvate 2-O-phosphotransferase (rxn00304_c0), EC 2.7.1.40
   H+ + Phosphoenolpyruvate + GDP -> Pyruvate + GTP  (cytosol)
   Genes: BPNJPA_08920

15. CTP:pyruvate 2-O-phosphotransferase (rxn00411_c0), EC 2.7.1.40
   H+ + Phosphoenolpyruvate + CDP -> Pyruvate + CTP  (cytosol)
   Genes: BPNJPA_08920

16. UTP:pyruvate 2-O-phosphotransferase (rxn00460_c0), EC 2.7.1.40
   H+ + UDP + Phosphoenolpyruvate -> Pyruvate + UTP  (cytosol)
   Genes: BPNJPA_08920

17. ITP:pyruvate 2-O-phosphotransferase (rxn00517_c0), EC 2.7.1.40
   H+ + Phosphoenolpyruvate + IDP -> Pyruvate + ITP  (cytosol)
   Genes: BPNJPA_08920

18. dATP:pyruvate 2-O-phosphotransferase (rxn00840_c0), EC 2.7.1.40
   H+ + Phosphoenolpyruvate + dADP -> Pyruvate + dATP  (cytosol)
   Genes: BPNJPA_08920

19. dGTP:pyruvate 2-O-phosphotransferase (rxn01354_c0), EC 2.7.1.40
   H+ + Phosphoenolpyruvate + dGDP -> Pyruvate + dGTP  (cytosol)
   Genes: BPNJPA_08920

20. NTP:pyruvate O2-phosphotransferase (rxn01667_c0), EC 2.7.1.40
   H+ + Phosphoenolpyruvate + NDP -> Pyruvate + NTP  (cytosol)
   Genes: BPNJPA_08920